# Cardiolipin Biosynthesis CL(18:4(6Z,9Z,12Z,15Z)/20:4(5Z,8Z,11Z,14Z)/18:0/20:3(11Z,14Z,17Z)) (SMP0249999, PW251764)

Organism: Homo sapiens
Category: Metabolite Pathway / Metabolic

## Summary
Cardiolipin (CL) is an important component of the inner mitochondrial membrane where it constitutes about 20% of the total lipid composition. It is essential for the optimal function of numerous enzymes that are involved in mitochondrial energy metabolism (Wikipedia). Cardiolipin biosynthesis occurs mainly in the mitochondria, but there also exists an alternative synthesis route for CDP-diacylglycerol that takes place in the endoplasmic reticulum. This second route may supplement this pathway. All membrane-localized enzymes are coloured dark green in the image. First, dihydroxyacetone phosphate (or glycerone phosphate) from glycolysis is used by the cytosolic enzyme glycerol-3-phosphate dehydrogenase [NAD(+)] to synthesize sn-glycerol 3-phosphate. Second, the mitochondrial outer membrane enzyme glycerol-3-phosphate acyltransferase esterifies an acyl-group to the sn-1 position of sn-glycerol 3-phosphate to form 1-acyl-sn-glycerol 3-phosphate (lysophosphatidic acid or LPA). Third, the enzyme 1-acyl-sn-glycerol-3-phosphate acyltransferase converts LPA into phosphatidic acid (PA or 1,2-diacyl-sn-glycerol 3-phosphate) by esterifying an acyl-group to the sn-2 position of the glycerol backbone. PA is then transferred to the inner mitochondrial membrane to continue cardiolipin synthesis. Fourth, magnesium-dependent phosphatidate cytidylyltransferase catalyzes the conversion of PA into CDP-diacylglycerol. Fifth, CDP-diacylglycerol--glycerol-3-phosphate 3-phosphatidyltransferase synthesizes phosphatidylglycerophosphate (PGP). Sixth, phosphatidylglycerophosphatase and protein-tyrosine phosphatase dephosphorylates PGP to form phosphatidylglycerol (PG). Last, cardiolipin synthase catalyzes the synthesis of cardiolipin by transferring a phosphatidyl group from a second CDP-diacylglycerol to PG. It requires a divalent metal cation cofactor.

## Proteins
Glycerol-3-phosphate dehydrogenase [NAD(+)], cytoplasmic (GPD1, P21695); 1-Acyl-sn-glycerol-3-phosphate acyltransferase epsilon (AGPAT5, Q9NUQ2); Phosphatidate cytidylyltransferase 2 (CDS2, O95674); CDP-diacylglycerol--glycerol-3-phosphate 3-phosphatidyltransferase, mitochondrial (PGS1, Q32NB8); Phosphatidylglycerophosphatase and protein-tyrosine phosphatase 1 (PTPMT1, Q8WUK0); Cardiolipin synthase (CRLS1, Q9UJA2); Glycerol-3-phosphate acyltransferase

## Genes in the diagram
GPAM

## Metabolites
Arachidonyl-CoA; Coenzyme A; Cytidine monophosphate; Cytidine triphosphate; Dihydroxyacetone phosphate; Glycerol 3-phosphate; Hydrogen Ion; LysoPA(18:4(6Z,9Z,12Z,15Z)/0:0); NAD; NADH; PA(18:4(6Z,9Z,12Z,15Z)/20:4(5Z,8Z,11Z,14Z)); PG(16:0/16:0); Phosphate; Pyrophosphate; Stearidonoyl-CoA; Water

## Reactions among these elements
1. Dihydroxyacetone phosphate + NADH => Glycerol 3-phosphate + NAD; enzyme: Glycerol-3-phosphate dehydrogenase [NAD(+)], cytoplasmic (GPD1)
2. Stearidonoyl-CoA + Glycerol 3-phosphate => Coenzyme A + LysoPA(18:4(6Z,9Z,12Z,15Z)/0:0); enzyme: Glycerol-3-phosphate acyltransferase (GPAM)
3. LysoPA(18:4(6Z,9Z,12Z,15Z)/0:0) + Arachidonyl-CoA => Coenzyme A + PA(18:4(6Z,9Z,12Z,15Z)/20:4(5Z,8Z,11Z,14Z)); enzyme: 1-Acyl-sn-glycerol-3-phosphate acyltransferase epsilon

## References
PMID 16678169, PMID 21173190, PMID 22409430, PMID 18238778, PMID 16460752, PMID 24549054, PMID 7772607, PMID 14702039, PMID 17974005